Lysine metabolism in Eggerthella lenta
Subsystem of Eggerthella lenta DSM 11767 (maitevs/proyecto_redes), a genome-scale metabolic model of Eggerthella lenta. It holds 3 reactions and 4 genes.
The model file names no subsystems; reactions are grouped by the subsystem or pathway that their identifiers have in BiGG, VMH, KEGG or MetaCyc, so a group may be only a fragment of its pathway.

- L-2-Amino-6-oxopimelate => H+ + H2O + 2,3,4,5-Tetrahydrodipicolinate in the cytosol. L-2-Amino-6-oxopimelate conversion to 2,3,4,5-Tetrahydrodipicolinate (spontaneous), no gene assigned.
- NADPH + N2-Acetyl-L-aminoadipyl-delta-phosphate + H+ => NADP+ + phosphate + N2-Acetyl-L-aminoadipate semialdehyde in the cytosol. Lysine biosynthesis AAA pathway 2/AcetylCoA to Lysine, encoded by Eggerthella_lenta_DSM11767_CDS_2753_CDS or Eggerthella_lenta_DSM11767_CDS_2753.
- H2O + Lysopine + NADP+ <=> H+ + L-lysine + NADPH + Pyruvate in the cytosol. N2-(D-1-carboxylethyl)-L-lysine:NADP+ oxidoreductase (L-lysine-forming), encoded by Eggerthella_lenta_DSM11767_CDS_2648 or Eggerthella_lenta_DSM11767_CDS_2648_CDS.

Genes: Eggerthella_lenta_DSM11767_CDS_2753_CDS, Eggerthella_lenta_DSM11767_CDS_2753, Eggerthella_lenta_DSM11767_CDS_2648, Eggerthella_lenta_DSM11767_CDS_2648_CDS